Vitamin B2 metabolism in Cutibacterium acnes HL103PA1
Subsystem of AGORA2 Cutibacterium acnes HL103PA1, a genome-scale metabolic model of Cutibacterium acnes HL103PA1, version 2.01. It holds 13 reactions and 13 genes.

reaction | equation | compartment | EC | gene rule | PMID
DB4PS: 3,4-Dihydroxy-2-butanone-4-phosphate synthase | D-ribulose 5-phosphate(2-) => 3,4-dihydroxy-2-butanone 4-phosphate + Formate + H+ | cytosol | 4.1.99.12 | 765061.3.2304_6.peg | -
RBFSa: riboflavin synthase | 4-(1-D-Ribitylamino)-5-aminouracil + 3,4-dihydroxy-2-butanone 4-phosphate => 6,7-Dimethyl-8-(1-D-ribityl)lumazine + 2 H2O + phosphate | cytosol | 2.5.1.9 | 765061.3.2305_8.peg | -
RBFSb: riboflavin synthase | 2 6,7-Dimethyl-8-(1-D-ribityl)lumazine => 4-(1-D-Ribitylamino)-5-aminouracil + Riboflavin | cytosol | 2.5.1.9 | 765061.3.2303_10.peg | -
RBFK: Riboflavin Kinase | ATP + Riboflavin => ADP + FMN + H+ | cytosol | 2.7.1.26 | 765061.3.1048_17_19.peg | -
FMNAT: FMN Adenylyltransferase | ATP + FMN + H+ => FAD + Diphosphate | cytosol | 2.7.7.2 | 765061.3.1048_17_19.peg | -
DHPPDA2: diaminohydroxyphosphoribosylaminopryrimidine deaminase (25drapp) | 2,5-Diamino-6-(ribosylamino)-4-(3H)-pyrimidinone 5-phosphate + H2O + H+ => 5-Amino-6-(5-phosphoribosylamino)uracil + Ammonium | cytosol | 3.5.4.26 | 765061.3.2302_2_5.peg | -
APRAUR: 5-amino-6-(5-phosphoribosylamino)uracil reductase | 5-Amino-6-(5-phosphoribosylamino)uracil + H+ + NADPH => 5-Amino-6-(5-phosphoribitylamino)uracil + NADP+ | cytosol | 1.1.1.193 | 765061.3.2302_2_5.peg | -
PMDPHT: pyrimidine phosphatase | 5-Amino-6-(5-phosphoribitylamino)uracil + H2O => 4-(1-D-Ribitylamino)-5-aminouracil + phosphate | cytosol | 3.1.3.- | - | -
FERO: Ferroxidase | 4 Fe2+ + 4 H+ + O2 => 4 Fe3+ + 2 H2O | cytosol | 1.16.3.1 | HMPREF9341_RS10100 | -
GTPCII: GTP cyclohydrolase II | GTP + 3 H2O => 2,5-Diamino-6-hydroxy-4-(5-phosphoribosylamino)-pyrimidine + Formate + 2 H+ + Diphosphate | cytosol | 3.5.4.25 | 765061.3.2304_6.peg | -
DHPPDA: diaminohydroxyphosphoribosylaminopyrimidine deaminase | 2,5-Diamino-6-hydroxy-4-(5-phosphoribosylamino)-pyrimidine + H2O + H+ => 5-Amino-6-(5-phosphoribosylamino)uracil + Ammonium | cytosol | 3.5.4.26 | HMPREF9341_RS00515 and (WP_002514517.1 or HMPREF9341_RS00515) | -
GTPDPK: GTP diphosphokinase | ATP + GTP => AMP + Guanosine 3-diphosphate 5-triphosphate + H+ | cytosol | 2.7.6.5 | HMPREF9341_RS04295 or WP_002513547.1 | -
NTD5_a: 5-Nucleotidase (dTMP) | H2O + NMN => phosphate + N-Ribosylnicotinamide | cytosol | 3.1.3.35, 3.1.3.5, 3.1.3.89 | HMPREF9341_RS10280 or HMPREF9341_RS10275 or HMPREF9341_RS10270 | -